Cardiolipin Biosynthesis CL(i-13:0/a-21:0/i-17:0/a-15:0)[rac] (SMP0370684)

Organism: Homo sapiens
Category: Metabolite Pathway / Metabolic

Summary:
Cardiolipin (CL) is an important component of the inner mitochondrial membrane where it constitutes about 20% of the total lipid composition. It is essential for the optimal function of numerous enzymes that are involved in mitochondrial energy metabolism (Wikipedia). Cardiolipin biosynthesis occurs mainly in the mitochondria, but there also exists an alternative synthesis route for CDP-diacylglycerol that takes place in the endoplasmic reticulum. This second route may supplement this pathway. All membrane-localized enzymes are coloured dark green in the image. First, dihydroxyacetone phosphate (or glycerone phosphate) from glycolysis is used by the cytosolic enzyme glycerol-3-phosphate dehydrogenase [NAD(+)] to synthesize sn-glycerol 3-phosphate. Second, the mitochondrial outer membrane enzyme glycerol-3-phosphate acyltransferase esterifies an acyl-group to the sn-1 position of sn-glycerol 3-phosphate to form 1-acyl-sn-glycerol 3-phosphate (lysophosphatidic acid or LPA). Third, the enzyme 1-acyl-sn-glycerol-3-phosphate acyltransferase converts LPA into phosphatidic acid (PA or 1,2-diacyl-sn-glycerol 3-phosphate) by esterifying an acyl-group to the sn-2 position of the glycerol backbone. PA is then transferred to the inner mitochondrial membrane to continue cardiolipin synthesis. Fourth, magnesium-dependent phosphatidate cytidylyltransferase catalyzes the conversion of PA into CDP-diacylglycerol. Fifth, CDP-diacylglycerol--glycerol-3-phosphate 3-phosphatidyltransferase synthesizes phosphatidylglycerophosphate (PGP). Sixth, phosphatidylglycerophosphatase and protein-tyrosine phosphatase dephosphorylates PGP to form phosphatidylglycerol (PG). Last, cardiolipin synthase catalyzes the synthesis of cardiolipin by transferring a phosphatidyl group from a second CDP-diacylglycerol to PG. It requires a divalent metal cation cofactor.

Reactions among these elements:
1. Dihydroxyacetone phosphate + NADH => Glycerol 3-phosphate + NAD; catalysed by Glycerol-3-phosphate dehydrogenase [NAD(+)], cytoplasmic (GPD1)
2. Isotridecanoyl-CoA + Glycerol 3-phosphate => Coenzyme A + LysoPA(i-13:0/0:0); catalysed by Glycerol-3-phosphate acyltransferase (GPAM)
3. LysoPA(i-13:0/0:0) + Anteisoheneicosanoyl-CoA => PA(i-13:0/a-21:0) + Coenzyme A; catalysed by 1-Acyl-sn-glycerol-3-phosphate acyltransferase epsilon (AGPAT5)
4. Cytidine triphosphate + PA(i-13:0/a-21:0) => Pyrophosphate + CDP-DG(i-13:0/a-21:0); catalysed by Phosphatidate cytidylyltransferase 2 (CDS2)
5. CDP-DG(i-13:0/a-21:0) + Glycerol 3-phosphate => PGP(i-13:0/a-21:0) + Cytidine monophosphate; catalysed by CDP-diacylglycerol--glycerol-3-phosphate 3-phosphatidyltransferase, mitochondrial (PGS1)

Proteins:
Glycerol-3-phosphate dehydrogenase [NAD(+)], cytoplasmic (GPD1, P21695); 1-Acyl-sn-glycerol-3-phosphate acyltransferase epsilon (AGPAT5, Q9NUQ2); Phosphatidate cytidylyltransferase 2 (CDS2, O95674); CDP-diacylglycerol--glycerol-3-phosphate 3-phosphatidyltransferase, mitochondrial (PGS1, Q32NB8); Phosphatidylglycerophosphatase and protein-tyrosine phosphatase 1 (PTPMT1, Q8WUK0); Cardiolipin synthase (CRLS1, Q9UJA2); Glycerol-3-phosphate acyltransferase

Genes in the diagram:
GPAM

Metabolites:
Anteisoheneicosanoyl-CoA; CDP-DG(i-13:0/a-21:0); CDP-DG(i-17:0/a-15:0); Coenzyme A; Cytidine monophosphate; Cytidine triphosphate; Dihydroxyacetone phosphate; Glycerol 3-phosphate; Hydrogen Ion; Isotridecanoyl-CoA; LysoPA(i-13:0/0:0); NAD; NADH; PA(i-13:0/a-21:0); PG(16:0/16:0); PGP(i-13:0/a-21:0); Phosphate; Pyrophosphate; Water

References:
PMID 16678169, PMID 21173190, PMID 22409430, PMID 16460752, PMID 24549054, PMID 7772607, PMID 14702039, PMID 17974005